Metabolic pathways - Parabacteroides merdae (part 3 of 6)
KEGG pathway pmer01100
Organism: Parabacteroides merdae (Prokaryotes > Bacteria > Bacteroidota > Parabacteroides)
Derived from the reference map by orthology, which does not show that the pathway is active here.

Phosphatidylethanolamine (PE) biosynthesis, PA => PS => PE (module M00093, complete in this genome):
Step 2: CDP-diacylglycerol <=> Phosphatidylserine. CDP-diacylglycerol + L-Serine <=> CMP + Phosphatidylserine (R01800, EC 2.7.8.8). Catalysed by CDP-diacylglycerol---serine O-phosphatidyltransferase: INE87_02949.
Step 3: Phosphatidylserine <=> Phosphatidylethanolamine. Phosphatidylserine <=> Phosphatidylethanolamine + CO2 (R02055, EC 4.1.1.65). Catalysed by phosphatidylserine decarboxylase: INE87_02948.

GDP-Man biosynthesis, Fru-6P => GDP-Man (module M01000, complete in this genome):
Step 1: D-Fructose 6-phosphate <=> D-Mannose 6-phosphate. D-Mannose 6-phosphate <=> D-Fructose 6-phosphate (R00772, EC 5.3.1.8). Catalysed by mannose-6-phosphate isomerase: manA (INE87_01382); mannose-1-phosphate guanylyltransferase / mannose-6-phosphate isomerase: manC1 (INE87_03939).
Step 2: D-Mannose 6-phosphate <=> D-Mannose 1-phosphate (R01818, EC 5.4.2.8). Catalysed by phosphomannomutase: algC (INE87_00216).
Step 3: D-Mannose 1-phosphate <=> GDP-mannose. GTP + D-Mannose 1-phosphate <=> Diphosphate + GDP-mannose (R00885, EC 2.7.7.13). Catalysed by mannose-1-phosphate guanylyltransferase: rfbM_1 (INE87_01057), rfbM_2 (INE87_02887); mannose-1-phosphate guanylyltransferase / mannose-6-phosphate isomerase: manC1.

Cysteine biosynthesis, serine => cysteine (module M00021, complete in this genome):
Step 1: L-Serine <=> O-Acetyl-L-serine. L-Serine + Acetyl-CoA <=> O-Acetyl-L-serine + CoA (R00586, EC 2.3.1.30). Catalysed by serine O-acetyltransferase: INE87_00411, INE87_00698, INE87_02546.
Step 2: O-Acetyl-L-serine + Hydrogen sulfide <=> L-Cysteine. O-Acetyl-L-serine + Hydrogen sulfide <=> L-Cysteine + Acetate (R00897, EC 2.5.1.47). Catalysed by cysteine synthase: cysK1 (INE87_01127).

Phosphate acetyltransferase-acetate kinase pathway, acetyl-CoA => acetate (module M00579, complete in this genome):
Step 1: Acetyl-CoA <=> Acetyl phosphate. Acetyl-CoA + Orthophosphate <=> CoA + Acetyl phosphate (R00230, EC 2.3.1.8). Catalysed by phosphate acetyltransferase: pta (INE87_02918).
Step 2: Acetyl phosphate <=> Acetate. ATP + Acetate <=> ADP + Acetyl phosphate (R00315, EC 2.7.2.1). Catalysed by acetate kinase: ackA (INE87_02919).

CAM (Crassulacean acid metabolism), light (module M00169, complete in this genome):
Step 1: (S)-Malate <=> Pyruvate + CO2. (S)-Malate + NADP+ <=> Pyruvate + CO2 + NADPH + H+ (R00216, EC 1.1.1.40). Catalysed by malate dehydrogenase (oxaloacetate-decarboxylating)(NADP+): maeB (INE87_01000).
Step 2: Pyruvate <=> Phosphoenolpyruvate. ATP + Pyruvate + Orthophosphate <=> AMP + Phosphoenolpyruvate + Diphosphate (R00206, EC 2.7.9.1). Catalysed by pyruvate, orthophosphate dikinase: ppdK (INE87_00817).

GDP-L-Fuc biosynthesis, GDP-Man => GDP-L-Fuc (module M01016, complete in this genome):
Step 1: GDP-mannose <=> GDP-4-dehydro-6-deoxy-D-mannose. GDP-mannose <=> GDP-4-dehydro-6-deoxy-D-mannose + H2O (R00888, EC 4.2.1.47). Catalysed by GDPmannose 4,6-dehydratase: gmd (INE87_00075).
Step 2: GDP-4-dehydro-6-deoxy-D-mannose <=> GDP-L-fucose. GDP-L-fucose + NADP+ <=> GDP-4-dehydro-6-deoxy-D-mannose + NADPH + H+ (R05692, EC 1.1.1.271). Catalysed by GDP-L-fucose synthase: fcl (INE87_00074).

UDP-ManNAcA biosynthesis, UDP-GlcNAc => UDP-ManNAcA (module M01014, complete in this genome):
Step 1: UDP-N-acetyl-alpha-D-glucosamine <=> UDP-N-acetyl-D-mannosamine (R00420, EC 5.1.3.14). Catalysed by UDP-N-acetylglucosamine 2-epimerase (non-hydrolysing): wecB_1 (INE87_01504), wecB_2 (INE87_01600).
Step 2: UDP-N-acetyl-D-mannosamine <=> UDP-N-acetyl-D-mannosaminouronate. UDP-N-acetyl-D-mannosamine + 2 NAD+ + H2O <=> UDP-N-acetyl-D-mannosaminouronate + 2 NADH + 2 H+ (R03317, EC 1.1.1.336). Catalysed by UDP-N-acetyl-D-mannosaminuronic acid dehydrogenase: wecC (INE87_01592).

UDP-Galf biosynthesis, UDP-Glc => UDP-Galf (module M01004, complete in this genome):
Step 1: UDP-glucose <=> UDP-alpha-D-galactose (R00291, EC 5.1.3.2). Catalysed by UDP-glucose 4-epimerase: galE (INE87_01718).
Step 2: UDP-alpha-D-galactose <=> UDP-alpha-D-galactofuranose (R00505, EC 5.4.99.9). Catalysed by UDP-galactopyranose mutase: glf (INE87_01081).

GDP-L-Fuc biosynthesis, L-Fuc => GDP-L-Fuc (module M01001, complete in this genome):
Step 1: L-Fucose <=> L-Fucose 1-phosphate. ATP + L-Fucose <=> ADP + L-Fucose 1-phosphate (R03161, EC 2.7.1.52). Catalysed by fucokinase / fucose-1-phosphate guanylyltransferase: INE87_01603.
Step 2: L-Fucose 1-phosphate <=> GDP-L-fucose. GTP + L-Fucose 1-phosphate <=> Diphosphate + GDP-L-fucose (R01951, EC 2.7.7.30). Catalysed by fucokinase / fucose-1-phosphate guanylyltransferase: INE87_01603.

Citrate cycle (TCA cycle, Krebs cycle) (module M00009, partly present):
Step 1: Acetyl-CoA + Oxaloacetate <=> Citrate. Reaction R00351 (gltA), as in step 1 of module M00010.
Step 2: Citrate <=> Isocitrate. Reaction R01325 (acnA), as in step 2 of module M00010. Then: Reaction R01900 (acnA), as in step 2 of module M00010. Alternatively: Reaction R01324 (acnA), as in step 2 of module M00010.
Step 3: Isocitrate <=> 2-Oxoglutarate. Reaction R01899 (icd), as in step 3 of module M00010. Then: Reaction R00268 (icd), as in step 3 of module M00010. Alternatively: Reaction R00267 (icd), as in step 3 of module M00010.
Step 4: 2-Oxoglutarate + Enzyme N6-(lipoyl)lysine => [Dihydrolipoyllysine-residue succinyltransferase] S-succinyldihydrolipoyllysine. Reaction R00621 then R03316 or R01700. No gene is listed for this step.
Step 5: [Dihydrolipoyllysine-residue succinyltransferase] S-succinyldihydrolipoyllysine => Succinyl-CoA + Enzyme N6-(dihydrolipoyl)lysine. Succinyl-CoA + Enzyme N6-(dihydrolipoyl)lysine <=> CoA + [Dihydrolipoyllysine-residue succinyltransferase] S-succinyldihydrolipoyllysine (R02570, EC 2.3.1.61). Catalysed by 2-oxoglutarate dehydrogenase E2 component (dihydrolipoamide succinyltransferase): pdhC (INE87_00498).
Step 6: Enzyme N6-(dihydrolipoyl)lysine <=> Enzyme N6-(lipoyl)lysine. Reaction R07618 (lpd, INE87_02580), as in step 4 of module M00307.
* Alternative to steps 4-5: 2-Oxoglutarate <=> Succinyl-CoA. 2 Reduced ferredoxin + Succinyl-CoA + CO2 + 2 H+ <=> 2 Oxidized ferredoxin + 2-Oxoglutarate + CoA (R01197, EC 1.2.7.11, 1.2.7.3). Catalysed by 2-oxoglutarate/2-oxoacid ferredoxin oxidoreductase subunit alpha: korA_1, korA_2; 2-oxoglutarate/2-oxoacid ferredoxin oxidoreductase subunit beta: korB_1, korB_2; 2-oxoglutarate ferredoxin oxidoreductase subunit delta: INE87_00122; 2-oxoglutarate ferredoxin oxidoreductase subunit gamma: padE (INE87_00118).
Step 7: Succinyl-CoA <=> Succinate. Reaction R00405 or R00432 or R00727 or R10343. No gene is listed for this step.
Step 8: Succinate <=> Fumarate. Quinone + Succinate <=> Hydroquinone + Fumarate (R02164, EC 1.3.5.1). Catalysed by succinate dehydrogenase flavoprotein subunit: frdA (INE87_02845); succinate dehydrogenase iron-sulfur subunit: frdB (INE87_02846); succinate dehydrogenase cytochrome b subunit: INE87_02844.
Step 9: Fumarate <=> (S)-Malate. (S)-Malate <=> Fumarate + H2O (R01082, EC 4.2.1.2). Catalysed by fumarate hydratase, class I: fumA (INE87_02352).
Step 10: (S)-Malate <=> Oxaloacetate. (S)-Malate + NAD+ <=> Oxaloacetate + NADH + H+ (R00342, EC 1.1.1.37). Catalysed by malate dehydrogenase: mdh_1 (INE87_00517), mdh_2 (INE87_03610).

De novo purine biosynthesis, PRPP + glutamine => IMP (module M00048, partly present):
Step 1: 5-Phospho-alpha-D-ribose 1-diphosphate + L-Glutamine <=> 5-Phosphoribosylamine. 5-Phosphoribosylamine + Diphosphate + L-Glutamate <=> L-Glutamine + 5-Phospho-alpha-D-ribose 1-diphosphate + H2O (R01072, EC 2.4.2.14). Catalysed by amidophosphoribosyltransferase: purF_1 (INE87_00367), purF_2 (INE87_01492).
Step 2: 5-Phosphoribosylamine <=> 5'-Phosphoribosylglycinamide. ATP + 5-Phosphoribosylamine + Glycine <=> ADP + Orthophosphate + 5'-Phosphoribosylglycinamide (R04144, EC 6.3.4.13). Catalysed by phosphoribosylamine---glycine ligase: purD (INE87_02543).
Step 3: 5'-Phosphoribosylglycinamide <=> 5'-Phosphoribosyl-N-formylglycinamide. 10-Formyltetrahydrofolate + 5'-Phosphoribosylglycinamide <=> Tetrahydrofolate + 5'-Phosphoribosyl-N-formylglycinamide (R04325, EC 2.1.2.2). Catalysed by phosphoribosylglycinamide formyltransferase 1: purN (INE87_02481). Alternatively: Formate + ATP + 5'-Phosphoribosylglycinamide <=> ADP + Orthophosphate + 5'-Phosphoribosyl-N-formylglycinamide (R06974, EC 6.3.1.21). Catalysed by phosphoribosylglycinamide formyltransferase 2: purT (INE87_01949).
Step 4: 5'-Phosphoribosyl-N-formylglycinamide <=> 2-(Formamido)-N1-(5'-phosphoribosyl)acetamidine. ATP + 5'-Phosphoribosyl-N-formylglycinamide + L-Glutamine + H2O <=> ADP + Orthophosphate + 2-(Formamido)-N1-(5'-phosphoribosyl)acetamidine + L-Glutamate (R04463, EC 6.3.5.3). Catalysed by phosphoribosylformylglycinamidine synthase: purL (INE87_03045).
Step 5: 2-(Formamido)-N1-(5'-phosphoribosyl)acetamidine <=> Aminoimidazole ribotide. ATP + 2-(Formamido)-N1-(5'-phosphoribosyl)acetamidine <=> ADP + Orthophosphate + Aminoimidazole ribotide (R04208, EC 6.3.3.1). Catalysed by phosphoribosylformylglycinamidine cyclo-ligase: purM (INE87_03720).
Step 6: Aminoimidazole ribotide <=> 5-Carboxyamino-1-(5-phospho-D-ribosyl)imidazole. Reaction R07404. No gene is listed for this step.
Step 7: 5-Carboxyamino-1-(5-phospho-D-ribosyl)imidazole <=> 1-(5-Phospho-D-ribosyl)-5-amino-4-imidazolecarboxylate (R07405, EC 5.4.99.18). Catalysed by 5-(carboxyamino)imidazole ribonucleotide mutase: purE (INE87_02735).
Step 8: 1-(5-Phospho-D-ribosyl)-5-amino-4-imidazolecarboxylate <=> 1-(5'-Phosphoribosyl)-5-amino-4-(N-succinocarboxamide)-imidazole. ATP + 1-(5-Phospho-D-ribosyl)-5-amino-4-imidazolecarboxylate + L-Aspartate <=> ADP + Orthophosphate + 1-(5'-Phosphoribosyl)-5-amino-4-(N-succinocarboxamide)-imidazole (R04591, EC 6.3.2.6). Catalysed by phosphoribosylaminoimidazole-succinocarboxamide synthase: purC (INE87_03840).
Step 9: 1-(5'-Phosphoribosyl)-5-amino-4-(N-succinocarboxamide)-imidazole <=> 1-(5'-Phosphoribosyl)-5-amino-4-imidazolecarboxamide. 1-(5'-Phosphoribosyl)-5-amino-4-(N-succinocarboxamide)-imidazole <=> Fumarate + 1-(5'-Phosphoribosyl)-5-amino-4-imidazolecarboxamide (R04559, EC 4.3.2.2). Catalysed by adenylosuccinate lyase: purB (INE87_01990).
Step 10: 1-(5'-Phosphoribosyl)-5-amino-4-imidazolecarboxamide <=> 1-(5'-Phosphoribosyl)-5-formamido-4-imidazolecarboxamide. 10-Formyltetrahydrofolate + 1-(5'-Phosphoribosyl)-5-amino-4-imidazolecarboxamide <=> Tetrahydrofolate + 1-(5'-Phosphoribosyl)-5-formamido-4-imidazolecarboxamide (R04560, EC 2.1.2.3). Catalysed by phosphoribosylaminoimidazolecarboxamide formyltransferase / IMP cyclohydrolase: purH_1 (INE87_00275), purH_2 (INE87_01572).
Step 11: 1-(5'-Phosphoribosyl)-5-formamido-4-imidazolecarboxamide <=> IMP. IMP + H2O <=> 1-(5'-Phosphoribosyl)-5-formamido-4-imidazolecarboxamide (R01127, EC 3.5.4.10). Catalysed by phosphoribosylaminoimidazolecarboxamide formyltransferase / IMP cyclohydrolase: purH_1, purH_2.

KDO2-lipid A biosynthesis, Raetz pathway, LpxL-LpxM type (module M00060, partly present):
Step 1: UDP-N-acetyl-alpha-D-glucosamine <=> UDP-3-O-(3-hydroxytetradecanoyl)-N-acetylglucosamine. (3R)-3-Hydroxytetradecanoyl-[acyl-carrier protein] + UDP-N-acetyl-alpha-D-glucosamine <=> Acyl-carrier protein + UDP-3-O-(3-hydroxytetradecanoyl)-N-acetylglucosamine (R04567, EC 2.3.1.129). Catalysed by UDP-N-acetylglucosamine acyltransferase: lpxA_2 (INE87_03715).
Step 2: UDP-3-O-(3-hydroxytetradecanoyl)-N-acetylglucosamine <=> UDP-3-O-(3-hydroxytetradecanoyl)-D-glucosamine. UDP-3-O-(3-hydroxytetradecanoyl)-N-acetylglucosamine + H2O <=> UDP-3-O-(3-hydroxytetradecanoyl)-D-glucosamine + Acetate (R04587, EC 3.5.1.108). Catalysed by UDP-3-O-[3-hydroxymyristoyl] N-acetylglucosamine deacetylase / 3-hydroxyacyl-[acyl-carrier-protein] dehydratase: INE87_03716.
Step 3: UDP-3-O-(3-hydroxytetradecanoyl)-D-glucosamine <=> UDP-2,3-bis(3-hydroxytetradecanoyl)glucosamine. UDP-3-O-(3-hydroxytetradecanoyl)-D-glucosamine + (3R)-3-Hydroxytetradecanoyl-[acyl-carrier protein] <=> UDP-2,3-bis(3-hydroxytetradecanoyl)glucosamine + Acyl-carrier protein (R04550, EC 2.3.1.191). Catalysed by UDP-3-O-[3-hydroxymyristoyl] glucosamine N-acyltransferase: lpxD (INE87_03717).
Step 4: UDP-2,3-bis(3-hydroxytetradecanoyl)glucosamine <=> Lipid X. UDP-2,3-bis(3-hydroxytetradecanoyl)glucosamine + H2O <=> UMP + Lipid X (R04549, EC 3.6.1.54). Catalysed by UDP-2,3-diacylglucosamine hydrolase: lpxH (INE87_02921).
Step 5: UDP-2,3-bis(3-hydroxytetradecanoyl)glucosamine + Lipid X <=> Lipid A disaccharide. UDP-2,3-bis(3-hydroxytetradecanoyl)glucosamine + Lipid X <=> UDP + Lipid A disaccharide (R04606, EC 2.4.1.182). Catalysed by lipid-A-disaccharide synthase: lpxB (INE87_03000).
Step 6: Lipid A disaccharide <=> 2,3,2'3'-Tetrakis(3-hydroxytetradecanoyl)-D-glucosaminyl-1,6-beta-D-glucosamine 1,4'-bisphosphate. ATP + Lipid A disaccharide <=> ADP + 2,3,2'3'-Tetrakis(3-hydroxytetradecanoyl)-D-glucosaminyl-1,6-beta-D-glucosamine 1,4'-bisphosphate (R04657, EC 2.7.1.130). Catalysed by tetraacyldisaccharide 4'-kinase: lpxK (INE87_03371).
Step 7: 2,3,2'3'-Tetrakis(3-hydroxytetradecanoyl)-D-glucosaminyl-1,6-beta-D-glucosamine 1,4'-bisphosphate <=> 3-Deoxy-D-manno-octulosonyl-lipid IV(A). 2,3,2'3'-Tetrakis(3-hydroxytetradecanoyl)-D-glucosaminyl-1,6-beta-D-glucosamine 1,4'-bisphosphate + CMP-3-deoxy-D-manno-octulosonate <=> 3-Deoxy-D-manno-octulosonyl-lipid IV(A) + CMP (R04658, EC 2.4.99.12). Catalysed by 3-deoxy-D-manno-octulosonic-acid transferase: kdtA (INE87_03489).
Step 8: 3-Deoxy-D-manno-octulosonyl-lipid IV(A) <=> KDO2-lipid IVA. 3-Deoxy-D-manno-octulosonyl-lipid IV(A) + CMP-3-deoxy-D-manno-octulosonate <=> KDO2-lipid IVA + CMP (R05074, EC 2.4.99.13). Catalysed by 3-deoxy-D-manno-octulosonic-acid transferase: kdtA.
Step 9: KDO2-lipid IVA <=> Lauroyl-KDO2-lipid IV(A). Dodecanoyl-[acyl-carrier protein] + KDO2-lipid IVA <=> Lauroyl-KDO2-lipid IV(A) + Acyl-carrier protein (R05146, EC 2.3.1.241). Catalysed by Kdo2-lipid IVA lauroyltransferase/acyltransferase: INE87_01887.
Step 10: Lauroyl-KDO2-lipid IV(A) <=> KDO2-lipid A. Reaction R05075. No gene is listed for this step.

C5 isoprenoid biosynthesis, non-mevalonate pathway (module M00096, partly present):
Step 1: D-Glyceraldehyde 3-phosphate + Pyruvate <=> 1-Deoxy-D-xylulose 5-phosphate. Pyruvate + D-Glyceraldehyde 3-phosphate <=> 1-Deoxy-D-xylulose 5-phosphate + CO2 (R05636, EC 2.2.1.7). Catalysed by 1-deoxy-D-xylulose-5-phosphate synthase: dxs (INE87_03365).
Step 2: 1-Deoxy-D-xylulose 5-phosphate <=> 2-C-Methyl-D-erythritol 4-phosphate. 2-C-Methyl-D-erythritol 4-phosphate + NADP+ <=> 1-Deoxy-D-xylulose 5-phosphate + NADPH + H+ (R05688, EC 1.1.1.267). Catalysed by 1-deoxy-D-xylulose-5-phosphate reductoisomerase: dxr (INE87_01747).
Step 3: 2-C-Methyl-D-erythritol 4-phosphate <=> 4-(Cytidine 5'-diphospho)-2-C-methyl-D-erythritol. 2-C-Methyl-D-erythritol 4-phosphate + CTP <=> 4-(Cytidine 5'-diphospho)-2-C-methyl-D-erythritol + Diphosphate (R05633, EC 2.7.7.60). Catalysed by 2-C-methyl-D-erythritol 4-phosphate cytidylyltransferase: ispD (INE87_02301).
Step 4: 4-(Cytidine 5'-diphospho)-2-C-methyl-D-erythritol <=> 2-Phospho-4-(cytidine 5'-diphospho)-2-C-methyl-D-erythritol. 4-(Cytidine 5'-diphospho)-2-C-methyl-D-erythritol + ATP <=> 2-Phospho-4-(cytidine 5'-diphospho)-2-C-methyl-D-erythritol + ADP (R05634, EC 2.7.1.148). Catalysed by 4-diphosphocytidyl-2-C-methyl-D-erythritol kinase: ispE (INE87_00521).
Step 5: 2-Phospho-4-(cytidine 5'-diphospho)-2-C-methyl-D-erythritol <=> 2-C-Methyl-D-erythritol 2,4-cyclodiphosphate. 2-Phospho-4-(cytidine 5'-diphospho)-2-C-methyl-D-erythritol <=> 2-C-Methyl-D-erythritol 2,4-cyclodiphosphate + CMP (R05637, EC 4.6.1.12). Catalysed by 2-C-methyl-D-erythritol 2,4-cyclodiphosphate synthase: ispF (INE87_02945).
Step 6: 2-C-Methyl-D-erythritol 2,4-cyclodiphosphate <=> 1-Hydroxy-2-methyl-2-butenyl 4-diphosphate. 2-C-Methyl-D-erythritol 2,4-cyclodiphosphate + 2 Reduced ferredoxin <=> 1-Hydroxy-2-methyl-2-butenyl 4-diphosphate + H2O + 2 Oxidized ferredoxin (R08689, EC 1.17.7.1). Catalysed by (E)-4-hydroxy-3-methylbut-2-enyl-diphosphate synthase: INE87_02734. Alternatively: 1-Hydroxy-2-methyl-2-butenyl 4-diphosphate + H2O + Oxidized flavodoxin <=> 2-C-Methyl-D-erythritol 2,4-cyclodiphosphate + Reduced flavodoxin (R10859, EC 1.17.7.3). Catalysed by (E)-4-hydroxy-3-methylbut-2-enyl-diphosphate synthase: INE87_02734.
Step 7: 1-Hydroxy-2-methyl-2-butenyl 4-diphosphate <=> Isopentenyl diphosphate. 1-Hydroxy-2-methyl-2-butenyl 4-diphosphate + 2 Reduced ferredoxin + 2 H+ <=> Isopentenyl diphosphate + 2 Oxidized ferredoxin + H2O (R05884, EC 1.17.7.4). Catalysed by 4-hydroxy-3-methylbut-2-en-1-yl diphosphate reductase: ispH (INE87_01975).
Step 8: Isopentenyl diphosphate <=> Dimethylallyl diphosphate. Reaction R01123. No gene is listed for this step.

Pimeloyl-ACP biosynthesis, BioC-BioH pathway, malonyl-ACP => pimeloyl-ACP (module M00572, partly present):
Step 1: Malonyl-[acyl-carrier protein] <=> Malonyl-[acp] methyl ester. S-Adenosyl-L-methionine + Malonyl-[acyl-carrier protein] <=> S-Adenosyl-L-homocysteine + Malonyl-[acp] methyl ester (R09543, EC 2.1.1.197). Catalysed by malonyl-CoA O-methyltransferase: bioC (INE87_01744).
Step 2: Malonyl-[acp] methyl ester <=> 3-Ketoglutaryl-[acp] methyl ester. Malonyl-[acp] methyl ester + Malonyl-[acyl-carrier protein] <=> 3-Ketoglutaryl-[acp] methyl ester + CO2 + Acyl-carrier protein (R10115, EC 2.3.1.179). Catalysed by 3-oxoacyl-[acyl-carrier-protein] synthase II: fabF.
Step 3: 3-Ketoglutaryl-[acp] methyl ester <=> 3-Hydroxyglutaryl-[acp] methyl ester. 3-Ketoglutaryl-[acp] methyl ester + NADPH + H+ <=> 3-Hydroxyglutaryl-[acp] methyl ester + NADP+ (R10116, EC 1.1.1.100). Catalysed by 3-oxoacyl-[acyl-carrier protein] reductase: fabG_1, fabG_2.
Step 4: 3-Hydroxyglutaryl-[acp] methyl ester <=> Enoylglutaryl-[acp] methyl ester. Reaction R10117. No gene is listed for this step.
Step 5: Enoylglutaryl-[acp] methyl ester <=> Glutaryl-[acp] methyl ester. Enoylglutaryl-[acp] methyl ester + NADPH + H+ <=> Glutaryl-[acp] methyl ester + NADP+ (R10118, EC 1.3.1.10). Catalysed by enoyl-[acyl-carrier protein] reductase I: fabI.
Step 6: Glutaryl-[acp] methyl ester <=> 3-Ketopimeloyl-[acp] methyl ester. Glutaryl-[acp] methyl ester + Malonyl-[acyl-carrier protein] <=> 3-Ketopimeloyl-[acp] methyl ester + CO2 + Acyl-carrier protein (R10119, EC 2.3.1.179). Catalysed by 3-oxoacyl-[acyl-carrier-protein] synthase II: fabF.
Step 7: 3-Ketopimeloyl-[acp] methyl ester <=> 3-Hydroxypimeloyl-[acp] methyl ester. 3-Ketopimeloyl-[acp] methyl ester + NADPH + H+ <=> 3-Hydroxypimeloyl-[acp] methyl ester + NADP+ (R10120, EC 1.1.1.100). Catalysed by 3-oxoacyl-[acyl-carrier protein] reductase: fabG_1, fabG_2.
Step 8: 3-Hydroxypimeloyl-[acp] methyl ester <=> Enoylpimeloyl-[acp] methyl ester. Reaction R10121. No gene is listed for this step.
Step 9: Enoylpimeloyl-[acp] methyl ester <=> Pimeloyl-[acyl-carrier protein] methyl ester. Enoylpimeloyl-[acp] methyl ester + NADPH + H+ <=> Pimeloyl-[acyl-carrier protein] methyl ester + NADP+ (R10122, EC 1.3.1.10). Catalysed by enoyl-[acyl-carrier protein] reductase I: fabI.
Step 10: Pimeloyl-[acyl-carrier protein] methyl ester <=> Pimeloyl-[acyl-carrier protein]. Pimeloyl-[acyl-carrier protein] methyl ester + H2O <=> Pimeloyl-[acyl-carrier protein] + Methanol (R09725, EC 3.1.1.85). Catalysed by pimeloyl-[acyl-carrier protein] methyl ester esterase: INE87_01743.

Menaquinone biosynthesis, chorismate (+ polyprenyl-PP) => menaquinol (module M00116, partly present):
Step 1: Chorismate <=> Isochorismate (R01717, EC 5.4.4.2). Catalysed by isochorismate synthase: INE87_01126.
Step 2: Isochorismate <=> 2-Succinyl-5-enolpyruvyl-6-hydroxy-3-cyclohexene-1-carboxylate. Isochorismate + 2-Oxoglutarate <=> 2-Succinyl-5-enolpyruvyl-6-hydroxy-3-cyclohexene-1-carboxylate + CO2 (R08165, EC 2.2.1.9). Catalysed by 2-succinyl-5-enolpyruvyl-6-hydroxy-3-cyclohexene-1-carboxylate synthase: menD (INE87_00260).
Step 3: 2-Succinyl-5-enolpyruvyl-6-hydroxy-3-cyclohexene-1-carboxylate <=> (1R,6R)-6-Hydroxy-2-succinylcyclohexa-2,4-diene-1-carboxylate. Reaction R08166. No gene is listed for this step.
Step 4: (1R,6R)-6-Hydroxy-2-succinylcyclohexa-2,4-diene-1-carboxylate <=> 2-Succinylbenzoate. 2-Succinylbenzoate + H2O <=> (1R,6R)-6-Hydroxy-2-succinylcyclohexa-2,4-diene-1-carboxylate (R04031, EC 4.2.1.113). Catalysed by o-succinylbenzoate synthase: INE87_00258.
Step 5: 2-Succinylbenzoate <=> 2-Succinylbenzoyl-CoA. ATP + 2-Succinylbenzoate + CoA <=> AMP + Diphosphate + 2-Succinylbenzoyl-CoA (R04030, EC 6.2.1.26). Catalysed by o-succinylbenzoate---CoA ligase: INE87_00257.
Step 6: 2-Succinylbenzoyl-CoA <=> 1,4-Dihydroxy-2-naphthoyl-CoA. 2-Succinylbenzoyl-CoA <=> 1,4-Dihydroxy-2-naphthoyl-CoA + H2O (R07263, EC 4.1.3.36). Catalysed by naphthoate synthase: menB (INE87_00259).
Step 7: 1,4-Dihydroxy-2-naphthoyl-CoA <=> 1,4-Dihydroxy-2-naphthoate. Reaction R07262. No gene is listed for this step.
Step 8: 1,4-Dihydroxy-2-naphthoate + all-trans-Polyprenyl diphosphate <=> Demethylmenaquinol. all-trans-Polyprenyl diphosphate + 1,4-Dihydroxy-2-naphthoate <=> Demethylmenaquinol + Diphosphate + CO2 (R10757, EC 2.5.1.74). Catalysed by 1,4-dihydroxy-2-naphthoate polyprenyltransferase: menA (INE87_01464).
Step 9: Demethylmenaquinol <=> Menaquinol. Demethylmenaquinol + S-Adenosyl-L-methionine <=> Menaquinol + S-Adenosyl-L-homocysteine (R09736, EC 2.1.1.163). Catalysed by demethylmenaquinone methyltransferase / 2-methoxy-6-polyprenyl-1,4-benzoquinol methylase: ubiE (INE87_03839).

Methionine biosynthesis, aspartate => homoserine => methionine (module M00017, partly present):
Step 1: L-Aspartate <=> 4-Phospho-L-aspartate. Reaction R00480 (lysC_1, lysC_2, thrA), as in step 1 of module M00527.
Step 2: 4-Phospho-L-aspartate <=> L-Aspartate 4-semialdehyde. Reaction R02291 (asd_2), as in step 2 of module M00527.
Step 3: L-Aspartate 4-semialdehyde <=> L-Homoserine. L-Homoserine + NAD+ <=> L-Aspartate 4-semialdehyde + NADH + H+ (R01773, EC 1.1.1.3). Catalysed by bifunctional aspartokinase / homoserine dehydrogenase 1: thrA. Alternatively: L-Homoserine + NADP+ <=> L-Aspartate 4-semialdehyde + NADPH + H+ (R01775, EC 1.1.1.3). Catalysed by bifunctional aspartokinase / homoserine dehydrogenase 1: thrA.
Step 4: L-Homoserine <=> O-Succinyl-L-homoserine. Succinyl-CoA + L-Homoserine <=> CoA + O-Succinyl-L-homoserine (R01777, EC 2.3.1.46). Catalysed by homoserine O-succinyltransferase/O-acetyltransferase: metAA (INE87_01407).
Step 5: O-Succinyl-L-homoserine <=> L-Cystathionine. Reaction R03260. No gene is listed for this step.
Step 6: From the product of step 3: L-Homoserine <=> O-Phospho-L-homoserine. Reaction R01771. No gene is listed for this step.
Step 7: O-Phospho-L-homoserine <=> L-Cystathionine. Reaction R13363. No gene is listed for this step.
Step 8: L-Cystathionine <=> L-Homocysteine. L-Cystathionine + H2O <=> L-Homocysteine + Ammonia + Pyruvate (R01286, EC 4.4.1.13). Catalysed by cysteine-S-conjugate beta-lyase: patB_1 (INE87_00838), patB_2 (INE87_03230).
Step 9: L-Homocysteine <=> L-Methionine. 5-Methyltetrahydrofolate + L-Homocysteine <=> Tetrahydrofolate + L-Methionine (R00946, EC 2.1.1.13). Catalysed by 5-methyltetrahydrofolate--homocysteine methyltransferase: metH (INE87_01806).

Arginine biosynthesis, glutamate => acetylcitrulline => arginine (module M00845, partly present):
Step 1: L-Glutamate <=> N-Acetyl-L-glutamate. Reaction R00259. No gene is listed for this step.
Step 2: N-Acetyl-L-glutamate <=> N-Acetyl-L-glutamate 5-phosphate. ATP + N-Acetyl-L-glutamate <=> ADP + N-Acetyl-L-glutamate 5-phosphate (R02649, EC 2.7.2.8). Catalysed by acetylglutamate kinase: argB (INE87_01733).
Step 3: N-Acetyl-L-glutamate 5-phosphate <=> N-Acetyl-L-glutamate 5-semialdehyde. N-Acetyl-L-glutamate 5-semialdehyde + Orthophosphate + NADP+ <=> N-Acetyl-L-glutamate 5-phosphate + NADPH + H+ (R03443, EC 1.2.1.38). Catalysed by N-acetyl-gamma-glutamyl-phosphate reductase: argC (INE87_01864).
Step 4: N-Acetyl-L-glutamate 5-semialdehyde <=> N-Acetylornithine. N-Acetylornithine + 2-Oxoglutarate <=> N-Acetyl-L-glutamate 5-semialdehyde + L-Glutamate (R02283, EC 2.6.1.11). Catalysed by acetylornithine/N-succinyldiaminopimelate aminotransferase: lysJ (INE87_01865).
Step 5: N-Acetylornithine + Carbamoyl phosphate <=> N-Acetyl-L-citrulline. Reaction R07245. No gene is listed for this step.
Step 6: N-Acetyl-L-citrulline <=> L-Citrulline. N-Acetyl-L-citrulline + H2O <=> Acetate + L-Citrulline (R09107, EC 3.5.1.16). Catalysed by acetylornithine deacetylase: argE (INE87_02756).
Step 7: L-Citrulline + L-Aspartate <=> N-(L-Arginino)succinate. ATP + L-Citrulline + L-Aspartate <=> AMP + Diphosphate + N-(L-Arginino)succinate (R01954, EC 6.3.4.5). Catalysed by argininosuccinate synthase: argG (INE87_01863).
Step 8: N-(L-Arginino)succinate <=> L-Arginine + Fumarate. N-(L-Arginino)succinate <=> Fumarate + L-Arginine (R01086, EC 4.3.2.1). Catalysed by argininosuccinate lyase: argH (INE87_02029).

Shikimate pathway, phosphoenolpyruvate + erythrose-4P => chorismate (module M00022, partly present):
Step 1: Phosphoenolpyruvate + D-Erythrose 4-phosphate <=> 2-Dehydro-3-deoxy-D-arabino-heptonate 7-phosphate. Reaction R01826. No gene is listed for this step.
Step 2: 2-Dehydro-3-deoxy-D-arabino-heptonate 7-phosphate <=> 3-Dehydroquinate. 2-Dehydro-3-deoxy-D-arabino-heptonate 7-phosphate <=> 3-Dehydroquinate + Orthophosphate (R03083, EC 4.2.3.4). Catalysed by 3-dehydroquinate synthase: aroB (INE87_03030).
Step 3: 3-Dehydroquinate <=> 3-Dehydroshikimate. 3-Dehydroquinate <=> 3-Dehydroshikimate + H2O (R03084, EC 4.2.1.10). Catalysed by 3-dehydroquinate dehydratase II: aroQ (INE87_02968).
Step 4: 3-Dehydroshikimate <=> Shikimate. Reaction R02413. No gene is listed for this step.
Step 5: Shikimate <=> Shikimate 3-phosphate. ATP + Shikimate <=> ADP + Shikimate 3-phosphate (R02412, EC 2.7.1.71). Catalysed by shikimate kinase: aroK (INE87_02455).
Step 6: Shikimate 3-phosphate <=> 5-O-(1-Carboxyvinyl)-3-phosphoshikimate. Phosphoenolpyruvate + Shikimate 3-phosphate <=> Orthophosphate + 5-O-(1-Carboxyvinyl)-3-phosphoshikimate (R03460, EC 2.5.1.19). Catalysed by 3-phosphoshikimate 1-carboxyvinyltransferase: aroA (INE87_02794).
Step 7: 5-O-(1-Carboxyvinyl)-3-phosphoshikimate <=> Chorismate. 5-O-(1-Carboxyvinyl)-3-phosphoshikimate <=> Chorismate + Orthophosphate (R01714, EC 4.2.3.5). Catalysed by chorismate synthase: aroC (INE87_03228).

Methylcitrate cycle (module M00982, partly present):
Step 1: Oxaloacetate + Propanoyl-CoA <=> 2-Methylcitrate. 2-Methylcitrate + CoA <=> Propanoyl-CoA + Oxaloacetate + H2O (R00931, EC 2.3.3.5). Catalysed by 2-methylcitrate synthase: gltA.
Step 2: 2-Methylcitrate <=> 2-Methyl-trans-aconitate. Reaction R11263. No gene is listed for this step.
Step 3: 2-Methyl-trans-aconitate <=> (Z)-But-2-ene-1,2,3-tricarboxylate. Reaction R11264. No gene is listed for this step.
Step 4: (Z)-But-2-ene-1,2,3-tricarboxylate <=> (2S,3R)-3-Hydroxybutane-1,2,3-tricarboxylate. (2S,3R)-3-Hydroxybutane-1,2,3-tricarboxylate <=> (Z)-But-2-ene-1,2,3-tricarboxylate + H2O (R04425, EC 4.2.1.99). Catalysed by aconitate hydratase A / 2-methylisocitrate dehydratase: acnA.
Step 5: (2S,3R)-3-Hydroxybutane-1,2,3-tricarboxylate <=> Succinate. Reaction R00409. No gene is listed for this step.
Step 6: Succinate <=> Fumarate. Reaction R02164 (frdA, frdB, INE87_02844), as in step 8 of module M00009.
Step 7: Fumarate <=> (S)-Malate. Reaction R01082 (fumA), as in step 9 of module M00009.
Step 8: (S)-Malate <=> Oxaloacetate. Reaction R00342 (mdh_1, mdh_2), as in step 10 of module M00009.

Guanine ribonucleotide biosynthesis, IMP => GDP,GTP (module M00050, partly present):
Step 1: IMP <=> Xanthosine 5'-phosphate. IMP + NAD+ + H2O <=> Xanthosine 5'-phosphate + NADH + H+ (R01130, EC 1.1.1.205). Catalysed by IMP dehydrogenase: guaB (INE87_03856).
Step 2: Xanthosine 5'-phosphate <=> GMP. ATP + Xanthosine 5'-phosphate + Ammonia <=> AMP + Diphosphate + GMP (R01230, EC 6.3.5.2). Catalysed by GMP synthase (glutamine-hydrolysing): guaA_1 (INE87_01432), guaA_2 (INE87_01433). Alternatively: ATP + Xanthosine 5'-phosphate + L-Glutamine + H2O <=> AMP + Diphosphate + GMP + L-Glutamate (R01231, EC 6.3.5.2). Catalysed by GMP synthase (glutamine-hydrolysing): guaA_1, guaA_2.
Step 3: GMP <=> GDP. ATP + GMP <=> ADP + GDP (R00332, EC 2.7.4.8). Catalysed by guanylate kinase: gmk (INE87_01418).
Step 4: GDP <=> GTP. Reaction R00330. No gene is listed for this step.

Glucuronate degradation, glucuronate => pyruvate + glyceraldehyde-3P (module M00061, partly present):
Step 1: D-Glucuronate <=> D-Fructuronate (R01482, EC 5.3.1.12). Catalysed by glucuronate isomerase: uxaC.
Step 2: D-Fructuronate <=> D-Mannonate. Reaction R02454. No gene is listed for this step.
Step 3: D-Mannonate <=> 2-Dehydro-3-deoxy-D-gluconate. D-Mannonate <=> 2-Dehydro-3-deoxy-D-gluconate + H2O (R05606, EC 4.2.1.8). Catalysed by mannonate dehydratase: uxuA (INE87_03601).
Step 4: 2-Dehydro-3-deoxy-D-gluconate <=> 2-Dehydro-3-deoxy-6-phospho-D-gluconate. Reaction R01541 (INE87_02800), as in step 4 of module M00631.
Step 5: 2-Dehydro-3-deoxy-6-phospho-D-gluconate <=> Pyruvate + D-Glyceraldehyde 3-phosphate. Reaction R05605 (eda), as in step 5 of module M00631.

Fatty acid biosynthesis, initiation (module M00082, partly present):
Step 1: Acetyl-CoA <=> Malonyl-CoA. ATP + Acetyl-CoA + HCO3- <=> ADP + Orthophosphate + Malonyl-CoA (R00742, EC 6.4.1.2). Catalysed by acetyl-CoA carboxylase, biotin carboxylase subunit: accC (INE87_02255).
Step 2: Malonyl-CoA <=> Malonyl-[acyl-carrier protein]. Malonyl-CoA + Acyl-carrier protein <=> CoA + Malonyl-[acyl-carrier protein] (R01626, EC 2.3.1.39). Catalysed by [acyl-carrier-protein] S-malonyltransferase: fabD (INE87_01025).
Step 3: From the substrate of step 1: Acetyl-CoA <=> Acetyl-[acyl-carrier protein]. Reaction R01624. No gene is listed for this step.
Step 4: Acetyl-[acyl-carrier protein] + Malonyl-[acyl-carrier protein] <=> Acetoacetyl-[acp]. Reaction R04355 (fabF), as in step 1 of module M00083.
* Alternative to steps 3-4: Acetyl-CoA + Malonyl-[acyl-carrier protein] <=> Acetoacetyl-[acp]. Acetyl-CoA + Malonyl-[acyl-carrier protein] <=> Acetoacetyl-[acp] + CoA + CO2 (R10707, EC 2.3.1.180). Catalysed by 3-oxoacyl-[acyl-carrier-protein] synthase III: fabH_1 (INE87_01635), fabH_2 (INE87_03120), fabH_3 (INE87_03454).

Adenine ribonucleotide degradation, AMP => Urate (module M00958, partly present):
Step 1: AMP <=> IMP. Reaction R00181. No gene is listed for this step.
Step 2: IMP <=> Inosine. IMP + H2O <=> Inosine + Orthophosphate (R01126, EC 3.1.3.5). Catalysed by 5'/3'-nucleotidase: surE (INE87_02999).
Step 3: From the substrate of step 1: AMP <=> Adenosine. AMP + H2O <=> Adenosine + Orthophosphate (R00183, EC 3.1.3.5). Catalysed by 5'/3'-nucleotidase: surE.
Step 4: Adenosine <=> Inosine. Adenosine + H2O <=> Inosine + Ammonia (R01560, EC 3.5.4.4). Catalysed by purine-nucleoside/S-methyl-5'-thioadenosine phosphorylase / adenosine deaminase: INE87_01706.
Step 5: Inosine <=> Hypoxanthine. Inosine + Orthophosphate <=> Hypoxanthine + alpha-D-Ribose 1-phosphate (R01863, EC 2.4.2.1). Catalysed by purine-nucleoside phosphorylase: punA (INE87_01343); purine-nucleoside/S-methyl-5'-thioadenosine phosphorylase / adenosine deaminase: INE87_01706.
Step 6: Hypoxanthine <=> Xanthine. Reaction R01768 or R01769. No gene is listed for this step.
Step 7: Xanthine <=> Urate. Reaction R02103 or R02107. No gene is listed for this step.

UDP-ManNAc3NAcA biosynthesis, UDP-GlcNAc => UDP-ManNAc3NAcA (module M01035, partly present):
Step 1: UDP-N-acetyl-alpha-D-glucosamine <=> UDP-N-acetyl-2-amino-2-deoxy-D-glucuronate. Reaction R00421 (wbpA_1, wbpA_2), as in step 1 of module M01036.
